# Cardiolipin Biosynthesis CL(22:5(4Z,7Z,10Z,13Z,16Z)/20:2(11Z,14Z)/20:4(5Z,8Z,11Z,14Z)/16:0) (SMP0713640)

Organism: Rattus norvegicus
Category: Metabolite Pathway / Metabolic

## Description
Cardiolipin (CL) is an important component of the inner mitochondrial membrane where it constitutes about 20% of the total lipid composition. It is essential for the optimal function of numerous enzymes that are involved in mitochondrial energy metabolism (Wikipedia). Cardiolipin biosynthesis occurs mainly in the mitochondria, but there also exists an alternative synthesis route for CDP-diacylglycerol that takes place in the endoplasmic reticulum. This second route may supplement this pathway. All membrane-localized enzymes are coloured dark green in the image. First, dihydroxyacetone phosphate (or glycerone phosphate) from glycolysis is used by the cytosolic enzyme glycerol-3-phosphate dehydrogenase [NAD(+)] to synthesize sn-glycerol 3-phosphate. Second, the mitochondrial outer membrane enzyme glycerol-3-phosphate acyltransferase esterifies an acyl-group to the sn-1 position of sn-glycerol 3-phosphate to form 1-acyl-sn-glycerol 3-phosphate (lysophosphatidic acid or LPA). Third, the enzyme 1-acyl-sn-glycerol-3-phosphate acyltransferase converts LPA into phosphatidic acid (PA or 1,2-diacyl-sn-glycerol 3-phosphate) by esterifying an acyl-group to the sn-2 position of the glycerol backbone. PA is then transferred to the inner mitochondrial membrane to continue cardiolipin synthesis. Fourth, magnesium-dependent phosphatidate cytidylyltransferase catalyzes the conversion of PA into CDP-diacylglycerol. Fifth, CDP-diacylglycerol--glycerol-3-phosphate 3-phosphatidyltransferase synthesizes phosphatidylglycerophosphate (PGP). Sixth, phosphatidylglycerophosphatase and protein-tyrosine phosphatase dephosphorylates PGP to form phosphatidylglycerol (PG). Last, cardiolipin synthase catalyzes the synthesis of cardiolipin by transferring a phosphatidyl group from a second CDP-diacylglycerol to PG. It requires a divalent metal cation cofactor.

## References
PMID 15057822, PMID 22673903, PMID 15489334, PMID 15632090